Biotin metabolism in an organism or community that the file does not name
Subsystem of allOutput (diCenzo-GC/S_meliloti_pSymA_swapping), a genome-scale metabolic model of an organism or community that the file does not name. It holds 4 reactions and 4 genes.
The model file names no subsystems; reactions are grouped by the subsystem or pathway that their identifiers have in BiGG, VMH, KEGG or MetaCyc, so a group may be only a fragment of its pathway.

1. Biotin:CoA ligase (AMP-forming), EC 6.2.1.11, 6.3.4.10, 6.3.4.11
   PPi + Biotinyl-5-AMP ⇌ BIOT + H+ + ATP  (cytosol)
   Genes: Annotated_BL225C.CDS.8046

2. 6-Carboxyhexanoyl-CoA:L-alanine C-carboxyhexanoyltransferase, EC 2.3.1.47
   H+ + L-Alanine + Pimeloyl-CoA → CoA + CO2 + 8-Amino-7-oxononanoate  (cytosol)
   Genes: Annotated_BL225C.CDS.7343

3. S-Adenosyl-L-methionine:8-amino-7-oxononanoate aminotransferase, EC 2.6.1.62
   8-Amino-7-oxononanoate + S-Adenosyl-L-methionine ⇌ S-Adenosyl-4-methylthio-2-oxobutanoate + 7-8-Diaminononanoate  (cytosol)
   Genes: Annotated_BL225C.CDS.13006 or Annotated_BL225C.CDS.10624

4. Biotinyl-5'-AMP:apo-[carboxylase] ligase (AMP-forming), EC 6.3.4.10, 6.3.4.11, 6.3.4.15
   Biotinyl-5-AMP → Holo-[carboxylase] + AMP  (cytosol)
   Genes: Annotated_BL225C.CDS.8046